One subsystem of ELEG2014-04.16 (LewisLabUCSD/celegans_reconciliation), a genome-scale metabolic model of an organism or community that the file does not name: 3 reactions and 1 gene.

1. glutaryl-CoA dehydrogenase, EC 1.3.8.6
   glutaryl-CoA + FAD + 2 proton <-> crotonyl-CoA + CO2 + FADH2  (cytosol)
   Genes: F54D5.7

2. glutaryl-CoA dehydrogenase, EC 1.3.8.6
   glutaryl-CoA + FAD + 2 proton <-> crotonyl-CoA + CO2 + FADH2  (mitochondrion)
   Genes: F54D5.7

3. glutaryl-CoA dehydrogenase, EC 1.3.8.6
   glutaryl-CoA + FAD + 2 proton <-> crotonyl-CoA + CO2 + FADH2  (nucleus)
   Genes: F54D5.7

Subsystem: lysine degradation, tryptophan metabolism, fatty acid degradation